One subsystem of AGORA2 Escherichia coli KTE71, a genome-scale metabolic model of Escherichia coli KTE71, version 2.01: 1148 reactions (part 4 of 5).

686. Lactulose diffusion extracellular to periplasm
   Lactulose [extracellular space] ⇌ Lactulose [periplasm]

687. Lactulose transport via proton symport, periplasmatic
   H+ [periplasm] + Lactulose [periplasm] ⇌ H+ [cytosol] + Lactulose [cytosol]

688. D-lactate diffusion extracellular to periplasm
   D-lactate [extracellular space] ⇌ D-lactate [periplasm]

689. D-Lactate Transport via Proton Symport, periplasmatic
   H+ [periplasm] + D-lactate [periplasm] ⇌ H+ [cytosol] + D-lactate [cytosol]

690. L-lactate diffusion extracellular to periplasm
   L-lactate [extracellular space] ⇌ L-lactate [periplasm]

691. L-Lactate Reversible Transport via Proton Symport, periplasmatic
   H+ [periplasm] + L-lactate [periplasm] ⇌ H+ [cytosol] + L-lactate [cytosol]

692. Lactose diffusion extracellular to periplasm
   Lactose [extracellular space] ⇌ Lactose [periplasm]

693. lactose transport via ABC system (import), periplasmatic
   ATP [cytosol] + H2O [cytosol] + Lactose [periplasm] → ADP [cytosol] + H+ [cytosol] + Lactose [cytosol] + phosphate [cytosol]

694. Lactose transport via proton symport, periplasmatic
   H+ [periplasm] + Lactose [periplasm] ⇌ H+ [cytosol] + Lactose [cytosol]

695. L-cysteate(1-) diffusion extracellular to periplasm
   L-cysteate(1-) [extracellular space] ⇌ L-cysteate(1-) [periplasm]

696. L-cysteate transport via ABC system, periplasmatic
   L-cysteate(1-) [periplasm] + ATP [cytosol] + H2O [cytosol] → L-cysteate(1-) [cytosol] + ADP [cytosol] + H+ [cytosol] + phosphate [cytosol]

697. L-leucine diffusion extracellular to periplasm
   L-leucine [extracellular space] ⇌ L-leucine [periplasm]

698. L-leucine transport via ABC system, periplasmatic
   ATP [cytosol] + H2O [cytosol] + L-leucine [periplasm] → ADP [cytosol] + H+ [cytosol] + L-leucine [cytosol] + phosphate [cytosol]

699. L-leucine reversible transport via proton symport, periplasmatic
   H+ [periplasm] + L-leucine [periplasm] ⇌ H+ [cytosol] + L-leucine [cytosol]

700. beta-glucuronidase reaction product export Losartan-E3174/ losartan-M6, periplasmatic
   Losartan-E3174/ losartan-M6 [cytosol] → Losartan-E3174/ losartan-M6 [periplasm]

701. Losartan-E3174/ losartan-M6 diffusion extracellular to periplasm
   Losartan-E3174/ losartan-M6 [extracellular space] ⇌ Losartan-E3174/ losartan-M6 [periplasm]

702. Losartan-N1-glucuronide diffusion extracellular to periplasm
   Losartan-N1-glucuronide [extracellular space] ⇌ Losartan-N1-glucuronide [periplasm]

703. Glucuronate transport in via proton symport Losartan-N1-glucuronide, periplasmatic
   H+ [periplasm] + Losartan-N1-glucuronide [periplasm] → H+ [cytosol] + Losartan-N1-glucuronide [cytosol]

704. Losartan-M4 (glucuronide derivative) diffusion extracellular to periplasm
   Losartan-M4 (glucuronide derivative) [extracellular space] ⇌ Losartan-M4 (glucuronide derivative) [periplasm]

705. Glucuronate transport in via proton symport Losartan-M4 (glucuronide derivative), periplasmatic
   H+ [periplasm] + Losartan-M4 (glucuronide derivative) [periplasm] → H+ [cytosol] + Losartan-M4 (glucuronide derivative) [cytosol]

706. Losartan-N2-glucuronide / Losartan-M7 diffusion extracellular to periplasm
   Losartan-N2-glucuronide / Losartan-M7 [extracellular space] ⇌ Losartan-N2-glucuronide / Losartan-M7 [periplasm]

707. Glucuronate transport in via proton symport Losartan-N2-glucuronide / Losartan-M7, periplasmatic
   H+ [periplasm] + Losartan-N2-glucuronide / Losartan-M7 [periplasm] → H+ [cytosol] + Losartan-N2-glucuronide / Losartan-M7 [cytosol]

708. beta-glucuronidase reaction product export Losartan, periplasmatic
   Losartan [cytosol] → Losartan [periplasm]

709. Losartan diffusion extracellular to periplasm
   Losartan [extracellular space] ⇌ Losartan [periplasm]

710. L-lysine diffusion extracellular to periplasm
   L-lysine [extracellular space] ⇌ L-lysine [periplasm]

711. L-lysine reversible transport via proton symport, periplasmatic
   H+ [periplasm] + L-lysine [periplasm] ⇌ H+ [cytosol] + L-lysine [cytosol]

712. L-lysine transport out via proton antiport (cytoplasm to extracellular), periplasmatic
   H+ [periplasm] + L-lysine [cytosol] → H+ [cytosol] + L-lysine [periplasm]

713. Glycodeoxycholic Acid diffusion extracellular to periplasm
   Glycodeoxycholic Acid [extracellular space] ⇌ Glycodeoxycholic Acid [periplasm]

714. Maltohexaose diffusion extracellular to periplasm
   Maltohexaose [extracellular space] ⇌ Maltohexaose [periplasm]

715. maltohexaose transport via ABC system, periplasmatic
   ATP [cytosol] + H2O [cytosol] + Maltohexaose [periplasm] → ADP [cytosol] + H+ [cytosol] + Maltohexaose [cytosol] + phosphate [cytosol]

716. maltotriose diffusion extracellular to periplasm
   maltotriose [extracellular space] ⇌ maltotriose [periplasm]

717. Maltotriose transport via ABC system, periplasmatic, EC 3.6.3
   ATP [cytosol] + H2O [cytosol] + maltotriose [periplasm] → ADP [cytosol] + H+ [cytosol] + maltotriose [cytosol] + phosphate [cytosol]

718. Maltose diffusion extracellular to periplasm
   Maltose [extracellular space] ⇌ Maltose [periplasm]

719. maltose transport via ABC system, periplasmatic, EC 3.6.3.19
   ATP [cytosol] + H2O [cytosol] + Maltose [periplasm] → ADP [cytosol] + H+ [cytosol] + Maltose [cytosol] + phosphate [cytosol]

720. maltose transport via PEP:Pyr PTS, periplasmatic
   Maltose [periplasm] + Phosphoenolpyruvate [cytosol] → Maltose 6-phosphate [cytosol] + Pyruvate [cytosol]

721. (S)-malate(2-) diffusion extracellular to periplasm
   L-malate [extracellular space] ⇌ L-malate [periplasm]

722. Malate transport via proton symport (2 H), periplasmatic
   2 H+ [periplasm] + L-malate [periplasm] → 2 H+ [cytosol] + L-malate [cytosol]

723. L-malate reversible transport via proton symport, periplasmatic
   H+ [periplasm] + L-malate [periplasm] ⇌ H+ [cytosol] + L-malate [cytosol]

724. D-Mannose 6-phosphate diffusion extracellular to periplasm
   D-Mannose 6-phosphate [extracellular space] ⇌ D-Mannose 6-phosphate [periplasm]

725. Mannose-6-phosphate transport via phosphate antiport, periplasmatic
   D-Mannose 6-phosphate [periplasm] + 2 phosphate [cytosol] → D-Mannose 6-phosphate [cytosol] + 2 phosphate [periplasm]

726. mannotriose (beta-1,4) diffusion extracellular to periplasm
   mannotriose (beta-1,4) [extracellular space] ⇌ mannotriose (beta-1,4) [periplasm]

727. mannotriose transport via ABC transporter, periplasmatic
   ATP [cytosol] + H2O [cytosol] + mannotriose (beta-1,4) [periplasm] → ADP [cytosol] + H+ [cytosol] + mannotriose (beta-1,4) [cytosol] + phosphate [cytosol]

728. D-Mannose diffusion extracellular to periplasm
   D-Mannose [extracellular space] ⇌ D-Mannose [periplasm]

729. mannose transport via ABC transporter, periplasmatic
   ATP [cytosol] + H2O [cytosol] + D-Mannose [periplasm] → ADP [cytosol] + H+ [cytosol] + D-Mannose [cytosol] + phosphate [cytosol]

730. D-mannose transport via PEP:Pyr PTS, periplasmatic
   D-Mannose [periplasm] + Phosphoenolpyruvate [cytosol] → D-Mannose 6-phosphate [cytosol] + Pyruvate [cytosol]

731. Midazolam-Glucuronide diffusion extracellular to periplasm
   Midazolam-Glucuronide [extracellular space] ⇌ Midazolam-Glucuronide [periplasm]

732. Glucuronate transport in via proton symport Midazolam-glucuronide, periplasmatic
   H+ [periplasm] + Midazolam-Glucuronide [periplasm] → H+ [cytosol] + Midazolam-Glucuronide [cytosol]

733. Midazolam Glucuronide diffusion extracellular to periplasm
   Midazolam Glucuronide [extracellular space] ⇌ Midazolam Glucuronide [periplasm]

734. Glucuronate transport in via proton symport Midazolam Glucuronide, periplasmatic
   H+ [periplasm] + Midazolam Glucuronide [periplasm] → H+ [cytosol] + Midazolam Glucuronide [cytosol]

735. beta-glucuronidase reaction product export Midazolam, periplasmatic
   Midazolam [cytosol] → Midazolam [periplasm]

736. Midazolam diffusion extracellular to periplasm
   Midazolam [extracellular space] ⇌ Midazolam [periplasm]

737. Melibiose diffusion extracellular to periplasm
   Melibiose [extracellular space] ⇌ Melibiose [periplasm]

738. Melibiose transport in via symport, reversible, periplasmatic
   H+ [periplasm] + Melibiose [periplasm] ⇌ H+ [cytosol] + Melibiose [cytosol]

739. methanol diffusion extracellular to periplasm
   methanol [extracellular space] ⇌ methanol [periplasm]

740. Methanol Diffusion, periplasmatic
   methanol [periplasm] ⇌ methanol [cytosol]

741. L-methionyl-L-alanine diffusion extracellular to periplasm
   L-methionyl-L-alanine [extracellular space] ⇌ L-methionyl-L-alanine [periplasm]

742. L-methionyl-L-alanine transport via ABC system, periplasmatic
   ATP [cytosol] + H2O [cytosol] + L-methionyl-L-alanine [periplasm] → ADP [cytosol] + H+ [cytosol] + L-methionyl-L-alanine [cytosol] + phosphate [cytosol]

743. L-methionine-R-sulfoxide diffusion extracellular to periplasm
   L-methionine-R-sulfoxide [extracellular space] ⇌ L-methionine-R-sulfoxide [periplasm]

744. L-methionine R-oxide transport via ABC system, periplasmatic
   ATP [cytosol] + H2O [cytosol] + L-methionine-R-sulfoxide [periplasm] → ADP [cytosol] + H+ [cytosol] + L-methionine-R-sulfoxide [cytosol] + phosphate [cytosol]

745. L-Methionine Sulfoxide diffusion extracellular to periplasm
   L-Methionine Sulfoxide [extracellular space] ⇌ L-Methionine Sulfoxide [periplasm]

746. L-methionine S-oxide transport via ABC system, periplasmatic
   ATP [cytosol] + H2O [cytosol] + L-Methionine Sulfoxide [periplasm] → ADP [cytosol] + H+ [cytosol] + L-Methionine Sulfoxide [cytosol] + phosphate [cytosol]

747. D-Methionine diffusion extracellular to periplasm
   D-Methionine [extracellular space] ⇌ D-Methionine [periplasm]

748. D-methionine transport via ABC system, periplasmatic
   ATP [cytosol] + H2O [cytosol] + D-Methionine [periplasm] → ADP [cytosol] + H+ [cytosol] + D-Methionine [cytosol] + phosphate [cytosol]

749. L-methionine diffusion extracellular to periplasm
   L-methionine [extracellular space] ⇌ L-methionine [periplasm]

750. L-methionine transport via ABC system, periplasmatic
   ATP [cytosol] + H2O [cytosol] + L-methionine [periplasm] → ADP [cytosol] + H+ [cytosol] + L-methionine [cytosol] + phosphate [cytosol]

751. magnesium diffusion extracellular to periplasm
   magnesium [extracellular space] ⇌ magnesium [periplasm]

752. magnesium transport via ABC system, periplasmatic
   ATP [cytosol] + H2O [cytosol] + magnesium [periplasm] → ADP [cytosol] + H+ [cytosol] + magnesium [cytosol] + phosphate [cytosol]

753. magnesium transport in/out via permease (no H+), periplasmatic
   magnesium [cytosol] ⇌ magnesium [periplasm]

754. Misonidazole Glucuronide diffusion extracellular to periplasm
   Misonidazole Glucuronide [extracellular space] ⇌ Misonidazole Glucuronide [periplasm]

755. Glucuronate transport in via proton symport Misonidazole Glucuronide, periplasmatic
   H+ [periplasm] + Misonidazole Glucuronide [periplasm] → H+ [cytosol] + Misonidazole Glucuronide [cytosol]

756. beta-glucuronidase reaction product export Misonidazole, periplasmatic
   Misonidazole [cytosol] → Misonidazole [periplasm]

757. Misonidazole diffusion extracellular to periplasm
   Misonidazole [extracellular space] ⇌ Misonidazole [periplasm]

758. Menaquinone Secretion/ Uptake (Menaquinone 8), periplasmatic
   Menaquinone 8 [cytosol] ⇌ Menaquinone 8 [periplasm]

759. Menaquinone 8 diffusion extracellular to periplasm
   Menaquinone 8 [extracellular space] ⇌ Menaquinone 8 [periplasm]

760. Mn2+ diffusion extracellular to periplasm
   Mn2+ [extracellular space] ⇌ Mn2+ [periplasm]

761. manganese transport in via proton symport, periplasmatic
   H+ [periplasm] + Mn2+ [periplasm] → H+ [cytosol] + Mn2+ [cytosol]

762. D-Mannitol diffusion extracellular to periplasm
   D-Mannitol [extracellular space] ⇌ D-Mannitol [periplasm]

763. mannitol transport via PEP:Pyr PTS, periplasmatic
   D-Mannitol [periplasm] + Phosphoenolpyruvate [cytosol] → D-Mannitol 1-phosphate [cytosol] + Pyruvate [cytosol]

764. 3-(n-Morpholino)Propanesulfonic Acid diffusion extracellular to periplasm
   3-(n-Morpholino)Propanesulfonic Acid [extracellular space] ⇌ 3-(n-Morpholino)Propanesulfonic Acid [periplasm]

765. MOPS transport via ABC system, periplasmatic
   ATP [cytosol] + H2O [cytosol] + 3-(n-Morpholino)Propanesulfonic Acid [periplasm] → ADP [cytosol] + H+ [cytosol] + 3-(n-Morpholino)Propanesulfonic Acid [cytosol] + phosphate [cytosol]

766. Menaquinone 7 secretion, periplasmatic
   Menaquinone 7 [cytosol] → Menaquinone 7 [periplasm]

767. Menaquinone 7 diffusion extracellular to periplasm
   Menaquinone 7 [extracellular space] ⇌ Menaquinone 7 [periplasm]

768. Morphine 3-Glucuronide diffusion extracellular to periplasm
   Morphine 3-Glucuronide [extracellular space] ⇌ Morphine 3-Glucuronide [periplasm]

769. Glucuronate transport in via proton symport Morphine 3-Glucuronide, periplasmatic
   H+ [periplasm] + Morphine 3-Glucuronide [periplasm] → H+ [cytosol] + Morphine 3-Glucuronide [cytosol]

770. Morphine 6-Glucuronide diffusion extracellular to periplasm
   Morphine 6-Glucuronide [extracellular space] ⇌ Morphine 6-Glucuronide [periplasm]

771. Glucuronate transport in via proton symport Morphine 6-Glucuronide, periplasmatic
   H+ [periplasm] + Morphine 6-Glucuronide [periplasm] → H+ [cytosol] + Morphine 6-Glucuronide [cytosol]

772. beta-glucuronidase reaction product export Morphine, periplasmatic
   Morphine [cytosol] → Morphine [periplasm]

773. Morphine diffusion extracellular to periplasm
   Morphine [extracellular space] ⇌ Morphine [periplasm]

774. methanesulfonate diffusion extracellular to periplasm
   methanesulfonate [extracellular space] ⇌ methanesulfonate [periplasm]

775. methanesulfonate transport via ABC system (periplasm), periplasmatic
   ATP [cytosol] + H2O [cytosol] + methanesulfonate [periplasm] → ADP [cytosol] + H+ [cytosol] + methanesulfonate [cytosol] + phosphate [cytosol]

776. Transport of Thf, Extracellular , periplasmatic
   5-Methyltetrahydrofolate [cytosol] → 5-Methyltetrahydrofolate [periplasm]

777. Metronidazole Beta-D-Glucuronide diffusion extracellular to periplasm
   Metronidazole Beta-D-Glucuronide [extracellular space] ⇌ Metronidazole Beta-D-Glucuronide [periplasm]

778. Glucuronate transport in via proton symport Metronidazole Beta-D-Glucuronide, periplasmatic
   H+ [periplasm] + Metronidazole Beta-D-Glucuronide [periplasm] → H+ [cytosol] + Metronidazole Beta-D-Glucuronide [cytosol]

779. beta-glucuronidase reaction product export Metronidazole, periplasmatic
   Metronidazole [cytosol] → Metronidazole [periplasm]

780. Metronidazole diffusion extracellular to periplasm
   Metronidazole [extracellular space] ⇌ Metronidazole [periplasm]

781. Sodium diffusion extracellular to periplasm
   Sodium [extracellular space] ⇌ Sodium [periplasm]

782. Nicotinic acid transport by proton symport reversible, periplasmatic
   H+ [cytosol] + Nicotinate [cytosol] ⇌ H+ [periplasm] + Nicotinate [periplasm]

783. Nicotinate diffusion extracellular to periplasm
   Nicotinate [extracellular space] ⇌ Nicotinate [periplasm]

784. Sodium Proton Antiporter (H:Na Is 1:1), periplasmatic
   H+ [periplasm] + Sodium [cytosol] ⇌ H+ [cytosol] + Sodium [periplasm]

785. Nicotinamide transport by proton symport reversible, periplasmatic
   H+ [cytosol] + Nicotinamide [cytosol] ⇌ H+ [periplasm] + Nicotinamide [periplasm]

786. Nicotinamide diffusion extracellular to periplasm
   Nicotinamide [extracellular space] ⇌ Nicotinamide [periplasm]

787. Nitrosochloramphenicol diffusion extracellular to periplasm
   Nitrosochloramphenicol [extracellular space] ⇌ Nitrosochloramphenicol [periplasm]

788. Transport of Ammonium ion, periplasmatic
   Ammonium [periplasm] ⇌ Ammonium [cytosol]

789. Ammonium diffusion extracellular to periplasm
   Ammonium [extracellular space] ⇌ Ammonium [periplasm]

790. NMN diffusion extracellular to periplasm
   NMN [extracellular space] ⇌ NMN [periplasm]

791. NMN permease, periplasmatic
   NMN [periplasm] → NMN [cytosol]

792. Nitrite diffusion extracellular to periplasm
   Nitrite [extracellular space] ⇌ Nitrite [periplasm]

793. nitrite transport in via proton symport, irreversible, periplasmatic
   H+ [periplasm] + Nitrite [periplasm] → H+ [cytosol] + Nitrite [cytosol]

794. nitrate transport in via nitrite antiport, periplasmatic
   Nitrite [cytosol] + Nitrate [periplasm] → Nitrite [periplasm] + Nitrate [cytosol]

795. Nitrate diffusion extracellular to periplasm
   Nitrate [extracellular space] ⇌ Nitrate [periplasm]

796. nitrate transport via ABC system, periplasmatic, EC 3.6.3.26
   ATP [cytosol] + H2O [cytosol] + Nitrate [periplasm] → ADP [cytosol] + H+ [cytosol] + Nitrate [cytosol] + phosphate [cytosol]

797. nitrate transport in via proton symport, periplasmatic
   H+ [periplasm] + Nitrate [periplasm] → H+ [cytosol] + Nitrate [cytosol]

798. Nisoldipine (M5) Glucuronide diffusion extracellular to periplasm
   Nisoldipine (M5) Glucuronide [extracellular space] ⇌ Nisoldipine (M5) Glucuronide [periplasm]

799. Glucuronate transport in via proton symport Nisoldipine (M5) Glucuronide, periplasmatic
   H+ [periplasm] + Nisoldipine (M5) Glucuronide [periplasm] → H+ [cytosol] + Nisoldipine (M5) Glucuronide [cytosol]

800. beta-glucuronidase reaction product export Nisoldipine (M5), periplasmatic
   Nisoldipine (M5) [cytosol] → Nisoldipine (M5) [periplasm]

801. Nisoldipine (M5) diffusion extracellular to periplasm
   Nisoldipine (M5) [extracellular space] ⇌ Nisoldipine (M5) [periplasm]

802. Norverapamil Glucuronide diffusion extracellular to periplasm
   Norverapamil Glucuronide [extracellular space] ⇌ Norverapamil Glucuronide [periplasm]

803. Glucuronate transport in via proton symport Norverapamil Glucuronide, periplasmatic
   H+ [periplasm] + Norverapamil Glucuronide [periplasm] → H+ [cytosol] + Norverapamil Glucuronide [cytosol]

804. Norverapamil diffusion extracellular to periplasm
   Norverapamil [extracellular space] ⇌ Norverapamil [periplasm]

805. Nitrazepam, Benzalin, Neozepam diffusion extracellular to periplasm
   Nitrazepam, Benzalin, Neozepam [extracellular space] ⇌ Nitrazepam, Benzalin, Neozepam [periplasm]

806. N-Hydroxylated Phenacetin Glucuronide diffusion extracellular to periplasm
   N-Hydroxylated Phenacetin Glucuronide [extracellular space] ⇌ N-Hydroxylated Phenacetin Glucuronide [periplasm]

807. Glucuronate transport in via proton symport N-Hydroxylated Phenacetin Glucuronide, periplasmatic
   N-Hydroxylated Phenacetin Glucuronide [periplasm] + H+ [periplasm] → N-Hydroxylated Phenacetin Glucuronide [cytosol] + H+ [cytosol]

808. beta-glucuronidase reaction product export N-Hydroxylated Phenacetin, periplasmatic
   N-Hydroxylated Phenacetin [cytosol] → N-Hydroxylated Phenacetin [periplasm]

809. N-Hydroxylated Phenacetin diffusion extracellular to periplasm
   N-Hydroxylated Phenacetin [extracellular space] ⇌ N-Hydroxylated Phenacetin [periplasm]

810. O2 transport in via diffusion, periplasmatic
   O2 [periplasm] → O2 [cytosol]

811. O2 diffusion extracellular to periplasm
   O2 [extracellular space] ⇌ O2 [periplasm]

812. octadecanoate (n-C18:0) diffusion extracellular to periplasm
   octadecanoate (n-C18:0) [extracellular space] ⇌ octadecanoate (n-C18:0) [periplasm]

813. Octadecanoate transport via proton symport, periplasmatic
   H+ [periplasm] + octadecanoate (n-C18:0) [periplasm] → H+ [cytosol] + octadecanoate (n-C18:0) [cytosol]

814. O-Desmethylepigalantamine Glucuronide diffusion extracellular to periplasm
   O-Desmethylepigalantamine Glucuronide [extracellular space] ⇌ O-Desmethylepigalantamine Glucuronide [periplasm]

815. Glucuronate transport in via proton symport O-Desmethylepigalantamine Glucuronide, periplasmatic
   H+ [periplasm] + O-Desmethylepigalantamine Glucuronide [periplasm] → H+ [cytosol] + O-Desmethylepigalantamine Glucuronide [cytosol]

816. beta-glucuronidase reaction product export O-Desmethylepigalantamine, periplasmatic
   O-Desmethylepigalantamine [cytosol] → O-Desmethylepigalantamine [periplasm]

817. O-Desmethylepigalantamine diffusion extracellular to periplasm
   O-Desmethylepigalantamine [extracellular space] ⇌ O-Desmethylepigalantamine [periplasm]

818. O-Desmethylgalantamine Glucuronide diffusion extracellular to periplasm
   O-Desmethylgalantamine Glucuronide [extracellular space] ⇌ O-Desmethylgalantamine Glucuronide [periplasm]

819. Glucuronate transport in via proton symport O-Desmethylgalantamine Glucuronide, periplasmatic
   H+ [periplasm] + O-Desmethylgalantamine Glucuronide [periplasm] → H+ [cytosol] + O-Desmethylgalantamine Glucuronide [cytosol]

820. beta-glucuronidase reaction product export O-Desmethylgalantamine, periplasmatic
   O-Desmethylgalantamine [cytosol] → O-Desmethylgalantamine [periplasm]

821. O-Desmethylgalantamine diffusion extracellular to periplasm
   O-Desmethylgalantamine [extracellular space] ⇌ O-Desmethylgalantamine [periplasm]

822. Etravarine Monohydroxylated Glucuronide (M7) diffusion extracellular to periplasm
   Etravarine Monohydroxylated Glucuronide (M7) [extracellular space] ⇌ Etravarine Monohydroxylated Glucuronide (M7) [periplasm]

823. Glucuronate transport in via proton symport Etravarine Monohydroxylated Glucuronide (M7), periplasmatic
   H+ [periplasm] + Etravarine Monohydroxylated Glucuronide (M7) [periplasm] → H+ [cytosol] + Etravarine Monohydroxylated Glucuronide (M7) [cytosol]

824. beta-glucuronidase reaction product export Etravarine Monohydroxylated (M1  M2  M3), periplasmatic
   Etravarine Monohydroxylated (M1, M2, M3) [cytosol] → Etravarine Monohydroxylated (M1, M2, M3) [periplasm]

825. Etravarine Monohydroxylated (M1, M2, M3) diffusion extracellular to periplasm
   Etravarine Monohydroxylated (M1, M2, M3) [extracellular space] ⇌ Etravarine Monohydroxylated (M1, M2, M3) [periplasm]

826. Phenobarbital O-Glucuronide diffusion extracellular to periplasm
   Phenobarbital O-Glucuronide [extracellular space] ⇌ Phenobarbital O-Glucuronide [periplasm]

827. Glucuronate transport in via proton symport Phenobarbital O-Glucuronide, periplasmatic
   H+ [periplasm] + Phenobarbital O-Glucuronide [periplasm] → H+ [cytosol] + Phenobarbital O-Glucuronide [cytosol]

828. beta-glucuronidase reaction product export P-Hydroxyphenobarbital, periplasmatic
   P-Hydroxyphenobarbital [cytosol] → P-Hydroxyphenobarbital [periplasm]

829. P-Hydroxyphenobarbital diffusion extracellular to periplasm
   P-Hydroxyphenobarbital [extracellular space] ⇌ P-Hydroxyphenobarbital [periplasm]

830. Oxalate secretion by diffusion, periplasmatic
   oxalate(2-) [cytosol] → oxalate(2-) [periplasm]

831. oxalate(2-) diffusion extracellular to periplasm
   oxalate(2-) [extracellular space] ⇌ oxalate(2-) [periplasm]

832. phenylacetate diffusion extracellular to periplasm
   phenylacetate [extracellular space] ⇌ phenylacetate [periplasm]

833. phenylacetate transport in via proton symporter, periplasmatic
   H+ [periplasm] + phenylacetate [periplasm] ⇌ H+ [cytosol] + phenylacetate [cytosol]

834. Lead diffusion extracellular to periplasm
   Lead [extracellular space] ⇌ Lead [periplasm]

835. Lead (Pb+2) ABC transporter, periplasmatic
   ATP [cytosol] + H2O [cytosol] + Lead [cytosol] → ADP [cytosol] + H+ [cytosol] + Lead [periplasm] + phosphate [cytosol]

836. p-Cresol diffusion extracellular to periplasm
   p-Cresol [extracellular space] ⇌ p-Cresol [periplasm]

837. p-cresol transport via proton symport, periplasmatic
   H+ [periplasm] + p-Cresol [periplasm] ⇌ H+ [cytosol] + p-Cresol [cytosol]

838. Protoheme diffusion extracellular to periplasm
   Protoheme [extracellular space] ⇌ Protoheme [periplasm]

839. Heme transport via ABC system, periplasmatic
   ATP [cytosol] + H2O [cytosol] + Protoheme [periplasm] → ADP [cytosol] + H+ [cytosol] + Protoheme [cytosol] + phosphate [cytosol]

840. L-phenylalanine diffusion extracellular to periplasm
   L-phenylalanine [extracellular space] ⇌ L-phenylalanine [periplasm]

841. L-phenylalanine transport via proton symport, periplasmatic
   H+ [periplasm] + L-phenylalanine [periplasm] → H+ [cytosol] + L-phenylalanine [cytosol]

842. Transport of L-Phenylalanine  via Diffusion, periplasmatic
   L-phenylalanine [periplasm] ⇌ L-phenylalanine [cytosol]

843. 3-(3-Hydroxyphenyl)Propionate Glucuronide diffusion extracellular to periplasm
   3-(3-Hydroxyphenyl)Propionate Glucuronide [extracellular space] ⇌ 3-(3-Hydroxyphenyl)Propionate Glucuronide [periplasm]

844. Glucuronate transport in via proton symport 3-(3-Hydroxyphenyl)Propionate Glucuronide, periplasmatic
   H+ [periplasm] + 3-(3-Hydroxyphenyl)Propionate Glucuronide [periplasm] → H+ [cytosol] + 3-(3-Hydroxyphenyl)Propionate Glucuronide [cytosol]

845. beta-glucuronidase reaction product export 3-(3-hydroxyphenyl)propionate, periplasmatic
   p-hydroxyphenylpropionic acid [cytosol] → p-hydroxyphenylpropionic acid [periplasm]

846. p-hydroxyphenylpropionic acid diffusion extracellular to periplasm
   p-hydroxyphenylpropionic acid [extracellular space] ⇌ p-hydroxyphenylpropionic acid [periplasm]

847. Phenacetin Glucuronide diffusion extracellular to periplasm
   Phenacetin Glucuronide [extracellular space] ⇌ Phenacetin Glucuronide [periplasm]

848. Glucuronate transport in via proton symport Phenacetin Glucuronide, periplasmatic
   H+ [periplasm] + Phenacetin Glucuronide [periplasm] → H+ [cytosol] + Phenacetin Glucuronide [cytosol]

849. Pimelate diffusion extracellular to periplasm
   Pimelate [extracellular space] ⇌ Pimelate [periplasm]

850. pimelate transport via diffusion, reversible, periplasmatic
   Pimelate [periplasm] ⇌ Pimelate [cytosol]

851. phosphate transport via ABC system, periplasmatic
   ATP [cytosol] + H2O [cytosol] + phosphate [periplasm] → ADP [cytosol] + H+ [cytosol] + 2 phosphate [cytosol]

852. PIt6b irreversible, periplasmatic
   H+ [periplasm] + phosphate [periplasm] → H+ [cytosol] + phosphate [cytosol]

853. PIt7ir, periplasmatic
   3 Sodium [periplasm] + phosphate [periplasm] → 3 Sodium [cytosol] + phosphate [cytosol]

854. hydrogenphosphate diffusion extracellular to periplasm
   phosphate [extracellular space] ⇌ phosphate [periplasm]

855. (R)-Pantothenate diffusion extracellular to periplasm
   (R)-Pantothenate [extracellular space] ⇌ (R)-Pantothenate [periplasm]

856. Pantothenate sodium symporter, periplasmatic
   Sodium [periplasm] + (R)-Pantothenate [periplasm] → Sodium [cytosol] + (R)-Pantothenate [cytosol]

857. Propionate transport via proton symport reversible, periplasmatic
   H+ [cytosol] + Propionate [cytosol] ⇌ H+ [periplasm] + Propionate [periplasm]

858. propionate diffusion extracellular to periplasm
   Propionate [extracellular space] ⇌ Propionate [periplasm]

859. Diphosphate exporter, periplasmatic
   Diphosphate [cytosol] → Diphosphate [periplasm]

860. Diphosphate diffusion extracellular to periplasm
   Diphosphate [extracellular space] ⇌ Diphosphate [periplasm]

861. Phenylpropanoate diffusion extracellular to periplasm
   Phenylpropanoate [extracellular space] ⇌ Phenylpropanoate [periplasm]

862. 3-phenylpropionate transport via proton symport, reversible, periplasmatic
   H+ [periplasm] + Phenylpropanoate [periplasm] ⇌ H+ [cytosol] + Phenylpropanoate [cytosol]

863. Probenecid Acyl Beta-D-Glucuronide diffusion extracellular to periplasm
   Probenecid Acyl Beta-D-Glucuronide [extracellular space] ⇌ Probenecid Acyl Beta-D-Glucuronide [periplasm]

864. Glucuronate transport in via proton symport Probenecid Acyl Beta-D-Glucuronide, periplasmatic
   H+ [periplasm] + Probenecid Acyl Beta-D-Glucuronide [periplasm] → H+ [cytosol] + Probenecid Acyl Beta-D-Glucuronide [cytosol]

865. beta-glucuronidase reaction product export Probenecid, periplasmatic
   Probenecid [cytosol] → Probenecid [periplasm]

866. Probenecid diffusion extracellular to periplasm
   Probenecid [extracellular space] ⇌ Probenecid [periplasm]

867. Prontosil Glucuronide diffusion extracellular to periplasm
   Prontosil Glucuronide [extracellular space] ⇌ Prontosil Glucuronide [periplasm]

868. Glucuronate transport in via proton symport Prontosil Glucuronide, periplasmatic
   H+ [periplasm] + Prontosil Glucuronide [periplasm] → H+ [cytosol] + Prontosil Glucuronide [cytosol]

869. beta-glucuronidase reaction product export Prontosil, periplasmatic
   Prontosil [cytosol] → Prontosil [periplasm]

870. Prontosil diffusion extracellular to periplasm
   Prontosil [extracellular space] ⇌ Prontosil [periplasm]

871. Propranolol Glucuronide diffusion extracellular to periplasm
   Propranolol Glucuronide [extracellular space] ⇌ Propranolol Glucuronide [periplasm]

872. Glucuronate transport in via proton symport Propranolol Glucuronide, periplasmatic
   H+ [periplasm] + Propranolol Glucuronide [periplasm] → H+ [cytosol] + Propranolol Glucuronide [cytosol]

873. beta-glucuronidase reaction product export Propranolol, periplasmatic
   Propranolol [cytosol] → Propranolol [periplasm]

874. Propranolol diffusion extracellular to periplasm
   Propranolol [extracellular space] ⇌ Propranolol [periplasm]

875. L-proline diffusion extracellular to periplasm
   L-proline [extracellular space] ⇌ L-proline [periplasm]

876. Transport of Proline via Pat4, periplasmatic
   L-proline [periplasm] ⇌ L-proline [cytosol]

877. L-proline transport via ABC system, periplasmatic
   ATP [cytosol] + H2O [cytosol] + L-proline [periplasm] → ADP [cytosol] + H+ [cytosol] + phosphate [cytosol] + L-proline [cytosol]

878. L proline transport in via proton symport, periplasmatic
   H+ [periplasm] + L-proline [periplasm] → H+ [cytosol] + L-proline [cytosol]

879. Na+/Proline-L Symporter, periplasmatic
   Sodium [periplasm] + L-proline [periplasm] → Sodium [cytosol] + L-proline [cytosol]

880. Paroxetine Mii Glucuronide diffusion extracellular to periplasm
   Paroxetine Mii Glucuronide [extracellular space] ⇌ Paroxetine Mii Glucuronide [periplasm]

881. Glucuronate transport in via proton symport Paroxetine Mii Glucuronide, periplasmatic
   H+ [periplasm] + Paroxetine Mii Glucuronide [periplasm] → H+ [cytosol] + Paroxetine Mii Glucuronide [cytosol]

882. beta-glucuronidase reaction product export Paroxetine Mii, periplasmatic
   Paroxetine Mii [cytosol] → Paroxetine Mii [periplasm]

883. Paroxetine Mii diffusion extracellular to periplasm
   Paroxetine Mii [extracellular space] ⇌ Paroxetine Mii [periplasm]

884. Paroxetine Mi Glucuronide diffusion extracellular to periplasm
   Paroxetine Mi Glucuronide [extracellular space] ⇌ Paroxetine Mi Glucuronide [periplasm]

885. Glucuronate transport in via proton symport Paroxetine Mi Glucuronide, periplasmatic
   H+ [periplasm] + Paroxetine Mi Glucuronide [periplasm] → H+ [cytosol] + Paroxetine Mi Glucuronide [cytosol]

886. beta-glucuronidase reaction product export Paroxetine Mi, periplasmatic
   Paroxetine Mi [cytosol] → Paroxetine Mi [periplasm]

887. Paroxetine Mi diffusion extracellular to periplasm
   Paroxetine Mi [extracellular space] ⇌ Paroxetine Mi [periplasm]

888. pitavastatin-glucuronide diffusion extracellular to periplasm
   pitavastatin-glucuronide [extracellular space] ⇌ pitavastatin-glucuronide [periplasm]

889. Glucuronate transport in via proton symport pitavastatin-glucuronide, periplasmatic
   H+ [periplasm] + pitavastatin-glucuronide [periplasm] → H+ [cytosol] + pitavastatin-glucuronide [cytosol]

890. beta-glucuronidase reaction product export pitavastatin, periplasmatic
   pitavastatin [cytosol] → pitavastatin [periplasm]

891. pitavastatin diffusion extracellular to periplasm
   pitavastatin [extracellular space] ⇌ pitavastatin [periplasm]

892. pravastatin glucuronide diffusion extracellular to periplasm
   pravastatin glucuronide [extracellular space] ⇌ pravastatin glucuronide [periplasm]

893. Glucuronate transport in via proton symport pravastatin glucuronide, periplasmatic
   H+ [periplasm] + pravastatin glucuronide [periplasm] → H+ [cytosol] + pravastatin glucuronide [cytosol]

894. beta-glucuronidase reaction product export pravastatin, periplasmatic
   pravastatin [cytosol] → pravastatin [periplasm]

895. pravastatin diffusion extracellular to periplasm
   pravastatin [extracellular space] ⇌ pravastatin [periplasm]

896. Pyridoxamine diffusion extracellular to periplasm
   Pyridoxamine [extracellular space] ⇌ Pyridoxamine [periplasm]

897. Pyridoxamine transport via ECF transporter, periplasmatic
   ATP [cytosol] + H2O [cytosol] + Pyridoxamine [periplasm] → ADP [cytosol] + H+ [cytosol] + phosphate [cytosol] + Pyridoxamine [cytosol]

898. Pyridoxine diffusion extracellular to periplasm
   Pyridoxine [extracellular space] ⇌ Pyridoxine [periplasm]

899. Pyridoxine transport via ECF transporter, periplasmatic
   ATP [cytosol] + H2O [cytosol] + Pyridoxine [periplasm] → ADP [cytosol] + H+ [cytosol] + phosphate [cytosol] + Pyridoxine [cytosol]

900. Pyridoxal diffusion extracellular to periplasm
   Pyridoxal [extracellular space] ⇌ Pyridoxal [periplasm]

901. Pyridoxal transport via ECF transporter, periplasmatic
   ATP [cytosol] + H2O [cytosol] + Pyridoxal [periplasm] → ADP [cytosol] + H+ [cytosol] + phosphate [cytosol] + Pyridoxal [cytosol]

902. Lactam N-Glucuronide Of R406 diffusion extracellular to periplasm
   Lactam N-Glucuronide Of R406 [extracellular space] ⇌ Lactam N-Glucuronide Of R406 [periplasm]

903. Glucuronate transport in via proton symport Lactam N-Glucuronide Of R406, periplasmatic
   H+ [periplasm] + Lactam N-Glucuronide Of R406 [periplasm] → H+ [cytosol] + Lactam N-Glucuronide Of R406 [cytosol]

904. beta-glucuronidase reaction product export R406, periplasmatic
   R406 [cytosol] → R406 [periplasm]

905. R406 diffusion extracellular to periplasm
   R406 [extracellular space] ⇌ R406 [periplasm]

906. Glucuronide R529 diffusion extracellular to periplasm
   Glucuronide R529 [extracellular space] ⇌ Glucuronide R529 [periplasm]

907. Glucuronate transport in via proton symport Glucuronide R529, periplasmatic
   H+ [periplasm] + Glucuronide R529 [periplasm] → H+ [cytosol] + Glucuronide R529 [cytosol]

908. beta-glucuronidase reaction product export R529, periplasmatic
   R529 [cytosol] → R529 [periplasm]

909. R529 diffusion extracellular to periplasm
   R529 [extracellular space] ⇌ R529 [periplasm]

910. R788 (Fostamatinib) diffusion extracellular to periplasm
   R788 (Fostamatinib) [extracellular space] ⇌ R788 (Fostamatinib) [periplasm]

911. regorafenib-N-?î?Ö-glucuronide diffusion extracellular to periplasm
   regorafenib-N-ß-glucuronide [extracellular space] ⇌ regorafenib-N-ß-glucuronide [periplasm]

912. Glucuronate transport in via proton symport regorafenib-glucuronide, periplasmatic
   H+ [periplasm] + regorafenib-N-ß-glucuronide [periplasm] → H+ [cytosol] + regorafenib-N-ß-glucuronide [cytosol]

913. beta-glucuronidase reaction product export regorafenib, periplasmatic
   Regorafenib [cytosol] → Regorafenib [periplasm]

914. Regorafenib diffusion extracellular to periplasm
   Regorafenib [extracellular space] ⇌ Regorafenib [periplasm]

915. Repaglinide Acyl-Beta-D-Glucuronide diffusion extracellular to periplasm
   Repaglinide Acyl-Beta-D-Glucuronide [extracellular space] ⇌ Repaglinide Acyl-Beta-D-Glucuronide [periplasm]

916. Glucuronate transport in via proton symport Repaglinide Acyl-Beta-D-Glucuronide, periplasmatic
   H+ [periplasm] + Repaglinide Acyl-Beta-D-Glucuronide [periplasm] → H+ [cytosol] + Repaglinide Acyl-Beta-D-Glucuronide [cytosol]

917. beta-glucuronidase reaction product export Repaglinide, periplasmatic
   Repaglinide [cytosol] → Repaglinide [periplasm]

918. Repaglinide diffusion extracellular to periplasm
   Repaglinide [extracellular space] ⇌ Repaglinide [periplasm]

919. Riboflavin diffusion extracellular to periplasm
   Riboflavin [extracellular space] ⇌ Riboflavin [periplasm]

920. riboflavin transport in via proton symport reversible, periplasmatic
   H+ [periplasm] + Riboflavin [periplasm] ⇌ H+ [cytosol] + Riboflavin [cytosol]

921. D-ribose diffusion extracellular to periplasm
   D-ribose [extracellular space] ⇌ D-ribose [periplasm]

922. D-ribose transport via ABC system, periplasmatic, EC 3.6.3.17
   ATP [cytosol] + H2O [cytosol] + D-ribose [periplasm] → ADP [cytosol] + H+ [cytosol] + phosphate [cytosol] + D-ribose [cytosol]

923. D-ribose transport out via ABC system, periplasmatic
   ATP [cytosol] + H2O [cytosol] + D-ribose [cytosol] → ADP [cytosol] + H+ [cytosol] + phosphate [cytosol] + D-ribose [periplasm]

924. L-Rhamnose diffusion extracellular to periplasm
   L-Rhamnose [extracellular space] ⇌ L-Rhamnose [periplasm]

925. L-rhamnose transport via proton symport, periplasmatic
   H+ [periplasm] + L-Rhamnose [periplasm] ⇌ H+ [cytosol] + L-Rhamnose [cytosol]

926. SKF 104557 Carbamyl Glucuronide diffusion extracellular to periplasm
   SKF 104557 Carbamyl Glucuronide [extracellular space] ⇌ SKF 104557 Carbamyl Glucuronide [periplasm]

927. Glucuronate transport in via proton symport SKF 104557 Carbamyl Glucuronide, periplasmatic
   H+ [periplasm] + SKF 104557 Carbamyl Glucuronide [periplasm] → H+ [cytosol] + SKF 104557 Carbamyl Glucuronide [cytosol]

928. beta-glucuronidase reaction product export SKF 104557  (N-Despropyl Ropinirole), periplasmatic
   SKF 104557 (N-Despropyl Ropinirole) [cytosol] → SKF 104557 (N-Despropyl Ropinirole) [periplasm]

929. SKF 104557  (N-Despropyl Ropinirole) diffusion extracellular to periplasm
   SKF 104557 (N-Despropyl Ropinirole) [extracellular space] ⇌ SKF 104557 (N-Despropyl Ropinirole) [periplasm]

Subsystem: Transport, periplasmatic